One subsystem of AGORA2 Escherichia coli KTE213, a genome-scale metabolic model of Escherichia coli KTE213, version 2.01: 6 reactions and 2 genes.

- Cholate + NAD+ <=> 3alpha,12alpha-Dihydroxy-7-oxo-5beta-cholanate + H+ + NADH in the cytosol. 7-alpha-hydroxysteroid dehydrogenase, no gene assigned.
- Cholate [periplasm] + NAD+ [cytosol] <=> 3alpha,12alpha-Dihydroxy-7-oxo-5beta-cholanate [periplasm] + H+ [cytosol] + NADH [cytosol]. 7-alpha hydroxysteroid dehydrogenase, NAD+ dependent, cholate specific, periplasmatic, no gene assigned.
- chenodeoxycholate [periplasm] + NAD+ [cytosol] <=> 7-Dehydrochenodeoxycholate [periplasm] + H+ [cytosol] + NADH [cytosol]. 7-alpha hydroxysteroid dehydrogenase, NAD+ dependent, chenodeoxycholate specific, periplasmatic, no gene assigned.
- Glycodeoxycholic Acid + H2O => deoxycholic acid + Glycine + H+ in the periplasm. Glycodeoxycholate hydrolysis by bile salt hydrolase (EC 3.5.1.24), periplasmatic, no gene assigned.
- 3alpha,7alpha,12alpha,24-Tetrahydroxy-5beta-cholestanoyl-CoA + NAD+ <=> 3alpha,7alpha,12alpha-trihydroxy-24-oxo-5beta-cholestan-26-oyl-CoA(4-) + H+ + NADH in the cytosol. rxn03289, encoded by A171_RS05780 or A171_RS14020.
- H2O + Taurodeoxycholic acid => deoxycholic acid + Taurine in the periplasm. Taurodeoxycholate hydrolysis by bile salt hydrolase (EC 3.5.1.24), periplasmatic, no gene assigned.

Subsystem: Bile acid metabolism